# Cardiolipin Biosynthesis CL(14:0/a-17:0/i-22:0/24:0) (PW204589)

Organism: Homo sapiens
Category: Metabolic

## Summary
Cardiolipin (CL) is an important component of the inner mitochondrial membrane where it constitutes about 20% of the total lipid composition. It is essential for the optimal function of numerous enzymes that are involved in mitochondrial energy metabolism (Wikipedia). Cardiolipin biosynthesis occurs mainly in the mitochondria, but there also exists an alternative synthesis route for CDP-diacylglycerol that takes place in the endoplasmic reticulum. This second route may supplement this pathway. All membrane-localized enzymes are coloured dark green in the image. First, dihydroxyacetone phosphate (or glycerone phosphate) from glycolysis is used by the cytosolic enzyme glycerol-3-phosphate dehydrogenase [NAD(+)] to synthesize sn-glycerol 3-phosphate. Second, the mitochondrial outer membrane enzyme glycerol-3-phosphate acyltransferase esterifies an acyl-group to the sn-1 position of sn-glycerol 3-phosphate to form 1-acyl-sn-glycerol 3-phosphate (lysophosphatidic acid or LPA). Third, the enzyme 1-acyl-sn-glycerol-3-phosphate acyltransferase converts LPA into phosphatidic acid (PA or 1,2-diacyl-sn-glycerol 3-phosphate) by esterifying an acyl-group to the sn-2 position of the glycerol backbone. PA is then transferred to the inner mitochondrial membrane to continue cardiolipin synthesis. Fourth, magnesium-dependent phosphatidate cytidylyltransferase catalyzes the conversion of PA into CDP-diacylglycerol. Fifth, CDP-diacylglycerol--glycerol-3-phosphate 3-phosphatidyltransferase synthesizes phosphatidylglycerophosphate (PGP). Sixth, phosphatidylglycerophosphatase and protein-tyrosine phosphatase dephosphorylates PGP to form phosphatidylglycerol (PG). Last, cardiolipin synthase catalyzes the synthesis of cardiolipin by transferring a phosphatidyl group from a second CDP-diacylglycerol to PG. It requires a divalent metal cation cofactor.

## References
PMID 16678169, PMID 21173190, PMID 22409430, PMID 18238778, PMID 16460752